NADH to fumarate electron transfer in an organism or community that the file does not name
Subsystem of BL (cumbof/muODE), a genome-scale metabolic model of an organism or community that the file does not name. It holds 7 reactions and 2 genes.

- Fumarate + Menaquinol 8 => Succinate + Menaquinone 8 in the cytosol. fumarate reductase (EC 1.3.5.1), encoded by CP001095_1_1756 or CP001095_1_911.
- Succinate + Ubiquinone-8 => Fumarate + Ubiquinol-8 in the cytosol. fumarate reductase complex (i.e. FRD, involved in anaerobic respiration, repressed in aerobic respiration) (EC 1.3.5.1), encoded by CP001095_1_1756 or CP001095_1_911.
- Fumarate + 2-Demethylmenaquinol 8 => Succinate + 2-Demethylmenaquinone 8 in the cytosol. fumarate reductase (EC 1.3.5.1), encoded by CP001095_1_1756 or CP001095_1_911.
- Succinate + Ubiquinone-6 => Fumarate + Ubiquinol-6 in the cytosol. Succinic dehydrogenase (EC 1.3.5.1), encoded by CP001095_1_1756 or CP001095_1_911.
- Fumarate + Menaquinol6 => Succinate + Menaquinone6 in the cytosol. fumarate reductase (EC 1.3.5.1), encoded by CP001095_1_1756 or CP001095_1_911.
- Fumarate [cytosol] + mql7 [extracellular space] <=> Succinate [cytosol] + Menaquinone 7 [extracellular space]. succinate dehydrogenase (menaquinol 7:0 proton) (EC 1.3.5.1), encoded by CP001095_1_1756 or CP001095_1_911.
- Fumarate [cytosol] + methymenaquinol 7 [extracellular space] => Succinate [cytosol] + methylmenaquinone 7 [extracellular space]. succinate dehydrogenase (methylmenaquinol 7: 0proton) (EC 1.3.5.1), encoded by CP001095_1_1756 or CP001095_1_911.

Genes: CP001095_1_1756, CP001095_1_911